One subsystem of EMBL GEMs Megamonas hypermegale DSM 1672, a genome-scale metabolic model of Megamonas hypermegale DSM 1672: 43 reactions and 32 genes.
The model file names no subsystems; reactions are grouped by the subsystem or pathway that their identifiers have in BiGG, VMH, KEGG or MetaCyc, so a group may be only a fragment of its pathway.

1. Acetaldehyde reversible transport
   Acetaldehyde [extracellular space] <=> Acetaldehyde [cytosol]
   Genes: none (spontaneous)

2. N-acetyl-D-mannosamine transport via PTS
   Phosphoenolpyruvate [cytosol] + N-Acetyl-D-mannosamine [extracellular space] => N-Acetyl-D-mannosamine 6-phosphate [cytosol] + Pyruvate [cytosol]
   Genes: ptsP [WP_027890327_1] and CKV65_RS10460 [WP_027890328_1] and CKV65_RS07810 [WP_027890441_1] and CKV65_RS07805 [WP_027890442_1] and manZ [WP_027890443_1]

3. L alanine reversible transport via proton symport
   L-Alanine [extracellular space] + H+ [extracellular space] <=> L-Alanine [cytosol] + H+ [cytosol]
   Genes: CKV65_RS04885 [WP_027890267_1] or CKV65_RS10440 [WP_027890324_1]

4. Alanine-Sodium symporter
   L-Alanine [extracellular space] + Sodium [extracellular space] => L-Alanine [cytosol] + Sodium [cytosol]
   Genes: CKV65_RS10440 [WP_027890324_1] or CKV65_RS09020 [WP_027890668_1]

5. L arganine reversible transport via proton symport
   L-Arginine [extracellular space] + H+ [extracellular space] => L-Arginine [cytosol] + H+ [cytosol]
   Genes: CKV65_RS08930 [WP_027890482_1] or CKV65_RS08965 [WP_027890678_1]

6. Aspartate transport via proton symport (2 H)
   L-Aspartate [extracellular space] + 2 H+ [extracellular space] => L-Aspartate [cytosol] + 2 H+ [cytosol]
   Genes: dctA [WP_027890042_1]

7. L-asparate transport via proton symport (3 H)
   L-Aspartate [extracellular space] + 3 H+ [extracellular space] => L-Aspartate [cytosol] + 3 H+ [cytosol]
   Genes: CKV65_RS07020 [WP_027889398_1]

8. Benzoate transport (diffusion)
   Benzoate [extracellular space] <=> Benzoate [cytosol]
   Genes: none (spontaneous)

9. Lysine/Cadaverine antiporter
   1,5-Diaminopentane [cytosol] + H+ [extracellular space] + L-Lysine [extracellular space] => H+ [cytosol] + L-Lysine [cytosol] + 1,5-Diaminopentane [extracellular space]

10. CO2 transporter via diffusion
   CO2 [extracellular space] <=> CO2 [cytosol]
   Genes: none (spontaneous)

11. Ethanolamine transport via diffusion  extracellular
   Ethanolamine [extracellular space] <=> Ethanolamine [cytosol]

12. Fructose transport via PEP:Pyr PTS (f6p generating)
   Phosphoenolpyruvate [cytosol] + D-Fructose [extracellular space] => D-Fructose 6-phosphate [cytosol] + Pyruvate [cytosol]
   Genes: ptsP [WP_027890327_1] and CKV65_RS10460 [WP_027890328_1] and CKV65_RS07810 [WP_027890441_1] and CKV65_RS07805 [WP_027890442_1] and manZ [WP_027890443_1]

13. L-fucose transport via proton symport
   L-Fucose [extracellular space] + H+ [extracellular space] <=> L-Fucose [cytosol] + H+ [cytosol]
   Genes: fucP [WP_027890762_1]

14. Fumarate transport via proton symport (2 H)
   Fumarate [extracellular space] + 2 H+ [extracellular space] => Fumarate [cytosol] + 2 H+ [cytosol]
   Genes: dctA [WP_027890042_1]

15. Fumarate transport via proton symport (3 H)
   Fumarate [extracellular space] + 3 H+ [extracellular space] => Fumarate [cytosol] + 3 H+ [cytosol]
   Genes: CKV65_RS07020 [WP_027889398_1]

16. Glyceraldehyde facilitated diffusion
   D-Glyceraldehyde [extracellular space] <=> D-Glyceraldehyde [cytosol]
   Genes: CKV65_RS01195 [WP_027890507_1]

17. Glycerol transport via channel
   Glycerol [cytosol] <=> Glycerol [extracellular space]
   Genes: CKV65_RS01195 [WP_027890507_1]

18. Glycine reversible transport via proton symport
   Glycine [extracellular space] + H+ [extracellular space] <=> Glycine [cytosol] + H+ [cytosol]
   Genes: CKV65_RS10440 [WP_027890324_1]

19. Guanine reversible transport via proton symport
   Guanine [extracellular space] + H+ [extracellular space] => Guanine [cytosol] + H+ [cytosol]
   Genes: WP_081654831.1

20. H2O transport via diffusion
   H2O [extracellular space] <=> H2O [cytosol]
   Genes: none (spontaneous)

21. H2St
   Hydrogen sulfide [extracellular space] <=> Hydrogen sulfide [cytosol]
   Genes: none (spontaneous)

22. Hypoxanthine reversible transport via proton symport
   H+ [extracellular space] + Hypoxanthine [extracellular space] => H+ [cytosol] + Hypoxanthine [cytosol]
   Genes: WP_081654831.1

23. Potassium reversible transport  via proton symport
   H+ [extracellular space] + Potassium [extracellular space] => H+ [cytosol] + Potassium [cytosol]
   Genes: CKV65_RS01965 [WP_027889228_1] or (CKV65_RS01965 [WP_027889228_1] and CKV65_RS05660 [WP_051177638_1])

24. Lactose transport via proton symport
   H+ [extracellular space] + Lactose [extracellular space] <=> H+ [cytosol] + Lactose [cytosol]
   Genes: CKV65_RS03930 [WP_027889561_1]

25. Malate transport via proton symport (2 H)
   2 H+ [extracellular space] + L-Malate [extracellular space] => 2 H+ [cytosol] + L-Malate [cytosol]
   Genes: dctA [WP_027890042_1]

26. Malate transport via proton symport (3 H)
   3 H+ [extracellular space] + L-Malate [extracellular space] => 3 H+ [cytosol] + L-Malate [cytosol]
   Genes: CKV65_RS07020 [WP_027889398_1]

27. Melibiose transport in via symport
   H+ [extracellular space] + Melibiose [extracellular space] => H+ [cytosol] + Melibiose [cytosol]
   Genes: WP_081654867.1

28. Sodium proton antiporter  HNA is 11
   Sodium [cytosol] + H+ [extracellular space] => H+ [cytosol] + Sodium [extracellular space]
   Genes: nhaA [WP_027889430_1] or WP_027890546.1

29. Ammonia reversible transport
   Ammonium [extracellular space] <=> Ammonium [cytosol]
   Genes: CKV65_RS10670 [WP_027889491_1] (can also be spontaneous)

30. NMN permease
   NMN [extracellular space] => NMN [cytosol]

31. O2 transport  diffusion
   O2 [extracellular space] <=> O2 [cytosol]
   Genes: none (spontaneous)

32. Phosphate reversible transport via symport
   H+ [extracellular space] + Phosphate [extracellular space] <=> H+ [cytosol] + Phosphate [cytosol]
   Genes: CKV65_RS08645 [WP_027890053_1] or CKV65_RS04295 [WP_027890729_1]

33. Pantothenate sodium symporter
   Sodium [extracellular space] + (R)-Pantothenate [extracellular space] <=> Sodium [cytosol] + (R)-Pantothenate [cytosol]
   Genes: CKV65_RS10620 [WP_027889481_1]

34. L proline reversible transport via proton symport
   H+ [extracellular space] + L-Proline [extracellular space] <=> H+ [cytosol] + L-Proline [cytosol]
   Genes: putP [WP_027889490_1] or CKV65_RS05605 [WP_027889734_1] or CKV65_RS06205 [WP_027890343_1]

35. Na+/Proline-L symporter
   Sodium [extracellular space] + L-Proline [extracellular space] => Sodium [cytosol] + L-Proline [cytosol]
   Genes: putP [WP_027889490_1]

36. L-serine via sodium symport
   Sodium [extracellular space] + L-Serine [extracellular space] => Sodium [cytosol] + L-Serine [cytosol]
   Genes: sstT [WP_027890608_1]

37. SO4t4 2
   2 Sodium [extracellular space] + Sulfate [extracellular space] => 2 Sodium [cytosol] + Sulfate [cytosol]
   Genes: CKV65_RS01375 [WP_027890651_1]

38. Spermidine transport out via proton antiport
   Spermidine [cytosol] + H+ [extracellular space] => H+ [cytosol] + Spermidine [extracellular space]
   Genes: CKV65_RS08705 [WP_027890065_1]

39. Succinate transport via proton symport (2 H)
   2 H+ [extracellular space] + Succinate [extracellular space] => 2 H+ [cytosol] + Succinate [cytosol]
   Genes: dctA [WP_027890042_1]

40. Succinate transport via proton symport
   H+ [extracellular space] + Succinate [extracellular space] <=> H+ [cytosol] + Succinate [cytosol]
   Genes: WP_036254899.1

41. Succintate transport via proton symport (3 H)
   3 H+ [extracellular space] + Succinate [extracellular space] => 3 H+ [cytosol] + Succinate [cytosol]
   Genes: CKV65_RS07020 [WP_027889398_1]

42. L-threonine  via sodium symport
   Sodium [extracellular space] + L-Threonine [extracellular space] => Sodium [cytosol] + L-Threonine [cytosol]
   Genes: sstT [WP_027890608_1]

43. Urea transport via facilitate diffusion
   Urea [extracellular space] <=> Urea [cytosol]
   Genes: CKV65_RS01195 [WP_027890507_1]

Genes: ptsP, CKV65_RS10460, CKV65_RS07810, CKV65_RS07805, manZ, CKV65_RS04885, CKV65_RS10440, CKV65_RS09020, CKV65_RS08930, CKV65_RS08965, dctA, CKV65_RS07020, fucP, CKV65_RS01195, WP_081654831.1, CKV65_RS01965, CKV65_RS05660, CKV65_RS03930, WP_081654867.1, nhaA, WP_027890546.1, CKV65_RS10670, CKV65_RS08645, CKV65_RS04295, CKV65_RS10620, putP, CKV65_RS05605, CKV65_RS06205, sstT, CKV65_RS01375, CKV65_RS08705, WP_036254899.1

Subsystem: Transport, extracellular